One subsystem of AGORA2 Vibrio parahaemolyticus SNUVpS 1, a genome-scale metabolic model of Vibrio parahaemolyticus SNUVpS 1, version 2.01: 4 reactions and 5 genes.

1. biuret amidohydrolase
   Biuret + H2O <-> Allophanate + Ammonium  (cytosol)
   Genes: WP_017447618.1 or C748_RS0104900 or WP_005379068.1 or C748_RS0120980

2. Biuret amidohydrolase
   Biuret + H2O + H+ <-> CO2 + Ammonium + Urea  (cytosol)
   Genes: WP_017447618.1 or C748_RS0120980 or WP_005379068.1 or C748_RS0104900

3. 4-(Ethylamino)-2-hydroxy-6-(isopropylamino)-1,3,5-triazine ethylaminohydrolase
   H2O + H+ + Hydroxyatrazine <-> Ethylamine + N-Isopropylammelide  (cytosol)
   Genes: WP_031858765.1

4. 4-(Ethylamino)-2-hydroxy-6-(isopropylamino)-1,3,5-triazine ethylaminohydrolase
   2-Chloro-4-hydroxy-6-amino-1,3,5-triazine + H2O <-> Hydrochloric Acid + Ammelide  (cytosol)
   Genes: WP_031858765.1

Genes: WP_017447618.1, C748_RS0104900, WP_005379068.1, C748_RS0120980, WP_031858765.1

Subsystem: Atrazine degradation